# De Novo Triacylglycerol Biosynthesis TG(20:1(11Z)/20:3(8Z,11Z,14Z)/22:2(13Z,16Z)) (SMP0034478, PW035380)

Organism: Homo sapiens
Category: Metabolite Pathway / Metabolic

## Summary
A triglyceride (TG, triacylglycerol, TAG, or triacylglyceride) is an ester derived from glycerol and three fatty acids. Triglycerides are the main constituents of body fat in humans and other animals, as well as vegetable fat. They are also present in the blood to enable the bidirectional transference of adipose fat and blood glucose from the liver, and are a major component of human skin oils. (Wikipedia) De novo biosynthesis of triglycerides is also known as the phosphatidic acid pathway, and it is mainly associated with the liver and adipose tissue. All membrane-localized enzymes are coloured dark green in the image. First, dihydroxyacetone phosphate (or glycerone phosphate) from glycolysis is used by the cytosolic enzyme glycerol-3-phosphate dehydrogenase [NAD(+)] to synthesize sn-glycerol 3-phosphate. Second, the mitochondrial outer membrane enzyme glycerol-3-phosphate acyltransferase esterifies an acyl-group to the sn-1 position of sn-glycerol 3-phosphate to form 1-acyl-sn-glycerol 3-phosphate (lysophosphatidic acid or LPA). The next three steps are localized to the endoplasmic reticulum membrane. The enzyme 1-acyl-sn-glycerol-3-phosphate acyltransferase converts LPA into phosphatidic acid (1,2-diacyl-sn-glycerol 3-phosphate) by esterifying an acyl-group to the sn-2 position of the glycerol backbone. Next, magnesium-dependent phosphatidate phosphatase catalyzes the conversion of phosphatidic acid into diacylglycerol. Last, the enzyme diacylglycerol O-acyltransferase synthesizes triacylglycerol from diacylglycerol and a fatty acyl-CoA.

## Reactions
1. NADH + Dihydroxyacetone phosphate + Hydrogen Ion => NAD + Glycerol 3-phosphate; enzyme: Glycerol-3-phosphate dehydrogenase [NAD(+)], cytoplasmic (GPD1)
2. Gondoyl-CoA + Glycerol 3-phosphate => Coenzyme A + LPA(20:1(11Z)/0:0); enzyme: Glycerol-3-phosphate acyltransferase 1, mitochondrial (GPAM)
3. LPA(20:1(11Z)/0:0) + Dihomo-gamma-Linolenoyl-CoA => Coenzyme A + PA(20:1(11Z)/20:3(8Z,11Z,14Z)); enzyme: 1-acyl-sn-glycerol-3-phosphate acyltransferase alpha (AGPAT1)
4. Water + PA(20:1(11Z)/20:3(8Z,11Z,14Z)) => DG(20:1(11Z)/20:3(8Z,11Z,14Z)/0:0) + Phosphate; enzyme: Phosphatidate phosphatase LPIN1 (LPIN1)
5. DG(20:1(11Z)/20:3(8Z,11Z,14Z)/0:0) + Docosadienoyl-CoA => Coenzyme A + TG(20:1(11Z)/20:3(8Z,11Z,14Z)/22:2(13Z,16Z)); enzyme: Diacylglycerol O-acyltransferase 1 (DGAT1)

## Linked pathways
Glycolysis via Dihydroxyacetone phosphate

## Proteins
Glycerol-3-phosphate acyltransferase 1, mitochondrial (GPAM, Q9HCL2); Glycerol-3-phosphate dehydrogenase [NAD(+)], cytoplasmic (GPD1, P21695); 1-acyl-sn-glycerol-3-phosphate acyltransferase alpha (AGPAT1, Q99943); Diacylglycerol O-acyltransferase 1 (DGAT1, O75907); Phosphatidate phosphatase LPIN1 (LPIN1, Q14693)

## Metabolites
Coenzyme A; DG(20:1(11Z)/20:3(8Z,11Z,14Z)/0:0); Dihomo-gamma-Linolenoyl-CoA; Dihydroxyacetone phosphate; Docosadienoyl-CoA; Glycerol 3-phosphate; Gondoyl-CoA; Hydrogen Ion; LPA(20:1(11Z)/0:0); NAD; NADH; PA(20:1(11Z)/20:3(8Z,11Z,14Z)); Phosphate; TG(20:1(11Z)/20:3(8Z,11Z,14Z)/22:2(13Z,16Z)); Water

## References
PMID 18238778, PMID 21873652, PMID 16214399, PMID 8944226, PMID 24549054, PMID 7772607, PMID 14702039, PMID 17974005